SRR9274663.asm1 (Gibbons-Lab/2021_microbiome_course_data): Transport
Organism: an organism or community that the file does not name
154 reactions and 81 genes.
The model file names no subsystems; reactions are grouped by the subsystem or pathway that their identifiers have in BiGG, VMH, KEGG or MetaCyc, so a group may be only a fragment of its pathway.

1. 2 Phosphoglycolate transport inout via proton symport
   2-Phosphoglycolate [extracellular space] + H+ [extracellular space] <-> 2-Phosphoglycolate [cytosol] + H+ [cytosol]

2. 3  AMP transport inout via proton symport
   3 AMP [extracellular space] + H+ [extracellular space] -> 3 AMP [cytosol] + H+ [cytosol]

3. 3  CMP transport in via proton symport
   3 CMP [extracellular space] + H+ [extracellular space] -> 3 CMP [cytosol] + H+ [cytosol]

4. 3 methylbutanoic acid transport H symport
   3 methylbutanoic acid [cytosol] + H+ [cytosol] <-> 3 methylbutanoic acid [extracellular space] + H+ [extracellular space]

5. 3  UMP transport in via proton symport
   3 UMP [extracellular space] + H+ [extracellular space] -> 3 UMP [cytosol] + H+ [cytosol]

6. MNXR68734
   4-Hydroxy-benzyl alcohol [extracellular space] <-> 4-Hydroxy-benzyl alcohol [cytosol]

7. Trans-4-Hydroxy-L-proline transport (transport mechanism unknown - evidence from biolog data)
   Trans 4 Hydroxy L proline [extracellular space] <-> Trans 4 Hydroxy L proline [cytosol]

8. Dipeptide transport via ABC system ala-gln
   Ala-Gln [extracellular space] + ATP [cytosol] + H2O [cytosol] -> ADP [cytosol] + Ala-Gln [cytosol] + H+ [cytosol] + Phosphate [cytosol]
   Genes: k141_129_37

9. Dipeptide transport via ABC system ala-gly
   L-alanylglycine [extracellular space] + ATP [cytosol] + H2O [cytosol] -> ADP [cytosol] + L-alanylglycine [cytosol] + H+ [cytosol] + Phosphate [cytosol]
   Genes: k141_129_37

10. Dipeptide transport via ABC system ala-his
   Ala-His [extracellular space] + ATP [cytosol] + H2O [cytosol] -> ADP [cytosol] + Ala-His [cytosol] + H+ [cytosol] + Phosphate [cytosol]
   Genes: k141_129_37

11. Dipeptide transport via ABC system ala-leu
   Ala-Leu [extracellular space] + ATP [cytosol] + H2O [cytosol] -> ADP [cytosol] + Ala-Leu [cytosol] + H+ [cytosol] + Phosphate [cytosol]
   Genes: k141_129_37

12. Dipeptide transport via ABC system ala-thr
   Ala-L-Thr-L [extracellular space] + ATP [cytosol] + H2O [cytosol] -> ADP [cytosol] + Ala-L-Thr-L [cytosol] + H+ [cytosol] + Phosphate [cytosol]
   Genes: k141_129_37

13. L-alanine transport via ABC system
   L-Alanine [extracellular space] + ATP [cytosol] + H2O [cytosol] -> ADP [cytosol] + L-Alanine [cytosol] + H+ [cytosol] + Phosphate [cytosol]
   Genes: k141_11_117 or k141_37_12 or k141_42_101 or k141_5_184

14. L-arabinose transport via proton symport
   L-Arabinose [extracellular space] + H+ [extracellular space] -> L-Arabinose [cytosol] + H+ [cytosol]
   Genes: k141_29_89 or k141_8_17

15. L asparagine reversible transport via proton symport
   L-Asparagine [extracellular space] + H+ [extracellular space] -> L-Asparagine [cytosol] + H+ [cytosol]
   Genes: k141_73_35

16. L-aspartate transport via ABC system, EC 3.6.3.21
   L-Aspartate [extracellular space] + ATP [cytosol] + H2O [cytosol] -> ADP [cytosol] + L-Aspartate [cytosol] + H+ [cytosol] + Phosphate [cytosol]
   Genes: k141_11_117 or k141_37_12 or k141_42_101 or k141_42_34 or k141_5_186

17. L aspartate reversible transport via proton symport
   L-Aspartate [extracellular space] + H+ [extracellular space] -> L-Aspartate [cytosol] + H+ [cytosol]
   Genes: k141_73_35

18. Biotin ABC transporter
   ATP [cytosol] + Biotin [extracellular space] + H2O [cytosol] -> ADP [cytosol] + Biotin [cytosol] + H+ [cytosol] + Phosphate [cytosol]
   Genes: k141_41_90 and k141_73_39

19. Calcium efflux  via ABC system, EC 3.6.3.8
   ATP [cytosol] + Calcium [cytosol] + H2O [cytosol] -> ADP [cytosol] + Calcium [extracellular space] + H+ [cytosol] + Phosphate [cytosol]
   Genes: k141_61_118

20. Cytochrome c peroxidase
   2 Ferrocytochrome c C42H53FeN8O6S2 [cytosol] + Hydrogen peroxide [periplasm] -> 2 Ferricytochrome c C42H52FeN8O6S2 [cytosol] + 2 H2O [periplasm]

21. Cadmium transport out via ABC system, EC 3.6.3.3, 3.6.3.46
   ATP [cytosol] + Cadmium [cytosol] + H2O [cytosol] -> ADP [cytosol] + Cadmium [extracellular space] + H+ [cytosol] + Phosphate [cytosol]
   Genes: k141_33_22 or k141_62_18

22. Choline sulfate transport in via ABC system
   ATP [cytosol] + Choline sulfate [extracellular space] + H2O [cytosol] -> ADP [cytosol] + Choline sulfate [cytosol] + H+ [cytosol] + Phosphate [cytosol]

23. L-cysteine transport via ABC system, EC 3.6.3.21
   ATP [cytosol] + L-Cysteine [extracellular space] + H2O [cytosol] -> ADP [cytosol] + L-Cysteine [cytosol] + H+ [cytosol] + Phosphate [cytosol]
   Genes: k141_11_117 or k141_37_12 or k141_42_101 or k141_42_34

24. Major Facilitator(MFS) TCDB:2.A.1.14.6
   Chloride [extracellular space] <-> Chloride [cytosol]
   Genes: k141_5_37

25. D-alanine transport via proton symport
   D-Alanine [extracellular space] + H+ [extracellular space] -> D-Alanine [cytosol] + H+ [cytosol]
   Genes: k141_0_48

26. Dodecanoate transport via proton symport
   Dodecanoate (n-C12:0) [periplasm] + H+ [periplasm] -> Dodecanoate (n-C12:0) [cytosol] + H+ [cytosol]

27. Dipeptide transport via ABC system  ala asp
   Ala L asp L [extracellular space] + ATP [cytosol] + H2O [cytosol] -> ADP [cytosol] + Ala L asp L [cytosol] + H+ [cytosol] + Phosphate [cytosol]
   Genes: k141_129_37

28. Dipeptide transport via ABC system  gly glu
   ATP [cytosol] + Gly glu L [extracellular space] + H2O [cytosol] -> ADP [cytosol] + Gly glu L [cytosol] + H+ [cytosol] + Phosphate [cytosol]
   Genes: k141_129_37

29. Dipeptide transport via ABC system  met ala
   ATP [cytosol] + H2O [cytosol] + Met L ala L C8H16N2O3S [extracellular space] -> ADP [cytosol] + H+ [cytosol] + Met L ala L C8H16N2O3S [cytosol] + Phosphate [cytosol]
   Genes: k141_129_37

30. Dipeptide transport via ABC system  gly asp
   ATP [cytosol] + Gly asp L [extracellular space] + H2O [cytosol] -> ADP [cytosol] + Gly asp L [cytosol] + H+ [cytosol] + Phosphate [cytosol]
   Genes: k141_129_37

31. Dipeptide transport via ABC system  gly pro L
   ATP [cytosol] + Gly pro L C7H12N2O3 [extracellular space] + H2O [cytosol] -> ADP [cytosol] + Gly pro L C7H12N2O3 [cytosol] + H+ [cytosol] + Phosphate [cytosol]
   Genes: k141_129_37

32. Dipeptide transport via ABC system  cgly
   ATP [cytosol] + Cys Gly [extracellular space] + H2O [cytosol] -> ADP [cytosol] + Cys Gly [cytosol] + H+ [cytosol] + Phosphate [cytosol]
   Genes: k141_129_37

33. Dipeptide transport via ABC system  ala glu
   Ala L glu L [extracellular space] + ATP [cytosol] + H2O [cytosol] -> ADP [cytosol] + Ala L glu L [cytosol] + H+ [cytosol] + Phosphate [cytosol]
   Genes: k141_129_37

34. Dipeptide transport via ABC system  gly asn
   ATP [cytosol] + Gly asn L [extracellular space] + H2O [cytosol] -> ADP [cytosol] + Gly asn L [cytosol] + H+ [cytosol] + Phosphate [cytosol]
   Genes: k141_129_37

35. 5-Deoxy-D-ribose transport by diffusion
   5'-deoxyribose [cytosol] -> 5'-deoxyribose [extracellular space]

36. D-serine transport via proton symport
   H+ [extracellular space] + D-Serine [extracellular space] -> H+ [cytosol] + D-Serine [cytosol]
   Genes: k141_0_48

37. 1-deoxy-d-xyluose transport
   1-deoxy-D-xylulose [extracellular space] <-> 1-deoxy-D-xylulose [periplasm]

38. Iron (II) transport via ABC system
   ATP [cytosol] + Fe2+ [extracellular space] + H2O [cytosol] -> ADP [cytosol] + Fe2+ [cytosol] + H+ [cytosol] + Phosphate [cytosol]
   Genes: k141_106_129 or k141_56_28 or k141_73_39 or (k141_49_66 and k141_56_28)

39. Iron (III) transport via ABC system, EC 3.6.3.30
   ATP [cytosol] + Iron (Fe3+) [extracellular space] + H2O [cytosol] -> ADP [cytosol] + Iron (Fe3+) [cytosol] + H+ [cytosol] + Phosphate [cytosol]
   Genes: k141_111_39 or k141_41_87 or k141_49_46 or k141_49_65 or k141_49_66 or k141_56_28 or (k141_111_39 and k141_37_12) or (k141_111_39 and k141_49_65) or (k141_111_39 and k141_56_28) or (k141_37_12 and k141_49_66) or (k141_49_65 and k141_49_66) or (k141_49_66 and k141_56_28)

40. Iron  III  dicitrate transport via ABC system
   ATP [cytosol] + 2 Citrate [extracellular space] + Iron (Fe3+) [extracellular space] + H2O [cytosol] -> ADP [cytosol] + 2 Citrate [cytosol] + Iron (Fe3+) [cytosol] + H+ [cytosol] + Phosphate [cytosol]
   Genes: k141_41_114 or k141_49_65 or k141_57_28 or (k141_29_42 and k141_56_27) or (k141_41_114 and k141_49_66) or (k141_49_65 and k141_49_66)

41. D-fructose transport in via proton symport (periplasm)
   D-Fructose [periplasm] + H+ [periplasm] -> D-Fructose [cytosol] + H+ [cytosol]
   Genes: k141_11_16

42. D-galactonate transport via proton symport, reversible
   D-Galactonate [extracellular space] + H+ [extracellular space] -> D-Galactonate [cytosol] + H+ [cytosol]
   Genes: k141_34_34

43. Galactarate transport in via proton symport
   D Galactarate [extracellular space] + H+ [extracellular space] -> D Galactarate [cytosol] + H+ [cytosol]

44. Galactitol transport via PEP:Pyr PTS
   Galactitol [extracellular space] + Phosphoenolpyruvate [cytosol] -> Galactitol 1-phosphate [cytosol] + Pyruvate [cytosol]
   Genes: k141_104_55

45. D-galacturonate transport via proton symport, reversible
   D-Galacturonate [extracellular space] + H+ [extracellular space] -> D-Galacturonate [cytosol] + H+ [cytosol]
   Genes: k141_104_57

46. D galactose transport in via proton symport
   D-Galactose [extracellular space] + H+ [extracellular space] -> D-Galactose [cytosol] + H+ [cytosol]
   Genes: k141_29_89 or k141_33_144 or k141_8_17

47. D-glucuronate transport via proton symport, reversible
   D-Glucuronate [extracellular space] + H+ [extracellular space] -> D-Glucuronate [cytosol] + H+ [cytosol]
   Genes: k141_104_57

48. L-glutamine transport via ABC system, EC 3.6.3.21
   ATP [cytosol] + L-Glutamine [extracellular space] + H2O [cytosol] -> ADP [cytosol] + L-Glutamine [cytosol] + H+ [cytosol] + Phosphate [cytosol]
   Genes: k141_11_117 or k141_23_50 or k141_37_12 or k141_42_101 or k141_42_34 or k141_5_186

49. Glucan transport via ATP transporter
   ATP [cytosol] + Beta-1,3/1,4-glucan (Barley, n=6, Glc beta1->3,4 Glc) [extracellular space] + H2O [cytosol] -> ADP [cytosol] + Beta-1,3/1,4-glucan (Barley, n=6, Glc beta1->3,4 Glc) [cytosol] + H+ [cytosol] + Phosphate [cytosol]
   Genes: k141_41_114

50. Glucan transport via ATP transporter
   ATP [cytosol] + Beta-1,3/1,4-glucan (Barley, n=4, Glc beta1->3,4 Glc) [extracellular space] + H2O [cytosol] -> ADP [cytosol] + Beta-1,3/1,4-glucan (Barley, n=4, Glc beta1->3,4 Glc) [cytosol] + H+ [cytosol] + Phosphate [cytosol]
   Genes: k141_41_114

51. L-glutamate transport via ABC system, EC 3.6.3.21
   ATP [cytosol] + L-Glutamate [extracellular space] + H2O [cytosol] -> ADP [cytosol] + L-Glutamate [cytosol] + H+ [cytosol] + Phosphate [cytosol]
   Genes: k141_11_117 or k141_23_50 or k141_37_12 or k141_42_101 or k141_42_34 or k141_5_186

52. Glycine betaine transport via ABC system
   ATP [cytosol] + Glycine betaine [extracellular space] + H2O [cytosol] -> ADP [cytosol] + Glycine betaine [cytosol] + H+ [cytosol] + Phosphate [cytosol]
   Genes: k141_37_12 or k141_5_186 or (k141_23_72 and k141_88_36)

53. Glycerol-3-phosphate : phosphate antiporter
   Glycerol 3-phosphate [extracellular space] + Phosphate [cytosol] -> Glycerol 3-phosphate [cytosol] + Phosphate [extracellular space]
   Genes: k141_34_34

54. Gly-Cys ABC transporters
   ATP [cytosol] + Gly-Cys [extracellular space] + H2O [cytosol] -> ADP [cytosol] + Gly-Cys [cytosol] + Phosphate [cytosol]
   Genes: k141_129_37

55. Dipeptide transport via ABC system gly-gln
   ATP [cytosol] + Gly-Gln [extracellular space] + H2O [cytosol] -> ADP [cytosol] + Gly-Gln [cytosol] + H+ [cytosol] + Phosphate [cytosol]
   Genes: k141_129_37

56. Tripeptide transport
   ATP [cytosol] + Glycine-glycine-glutamine tripeptide [extracellular space] + H2O [cytosol] -> ADP [cytosol] + Glycine-glycine-glutamine tripeptide [cytosol] + H+ [cytosol] + Phosphate [cytosol]
   Genes: k141_129_37

57. Gly-Leu ABC transporters
   ATP [cytosol] + Gly-Leu [extracellular space] + H2O [cytosol] -> ADP [cytosol] + Gly-Leu [cytosol] + Phosphate [cytosol]
   Genes: k141_129_37

58. Dipeptide transport via ABC system gly-met
   ATP [cytosol] + Gly-Met [extracellular space] + H2O [cytosol] -> ADP [cytosol] + Gly-Met [cytosol] + H+ [cytosol] + Phosphate [cytosol]
   Genes: k141_129_37

59. Gly-Phe ABC transporters
   ATP [cytosol] + Gly-Phe [extracellular space] + H2O [cytosol] -> ADP [cytosol] + Gly-Phe [cytosol] + Phosphate [cytosol]
   Genes: k141_129_37

60. Gly-Try ABC transporters
   ATP [cytosol] + Gly-Tyr [extracellular space] + H2O [cytosol] -> ADP [cytosol] + Gly-Tyr [cytosol] + Phosphate [cytosol]
   Genes: k141_129_37

61. Glycine transport via ABC system
   ATP [cytosol] + Glycine [periplasm] + H2O [cytosol] -> ADP [cytosol] + Glycine [cytosol] + H+ [cytosol] + Phosphate [cytosol]
   Genes: k141_42_34 or k141_5_184

62. Glutathione transport
   ATP [cytosol] + Reduced glutathione [extracellular space] + H2O [cytosol] -> ADP [cytosol] + Reduced glutathione [cytosol] + H+ [cytosol] + Phosphate [cytosol]
   Genes: k141_42_34

63. H2s transport (diffusion)
   Hydrogen sulfide [cytosol] <-> Hydrogen sulfide [extracellular space]
   Genes: none (spontaneous)

64. Bicarbonate transport via ABC
   ATP [cytosol] + H2O [cytosol] + Bicarbonate [extracellular space] -> ADP [cytosol] + H+ [cytosol] + Bicarbonate [cytosol] + Phosphate [cytosol]
   Genes: k141_0_77

65. Heme transport via ABC system, EC 3.6.3.41
   ATP [cytosol] + H2O [cytosol] + Protoheme [extracellular space] -> ADP [cytosol] + H+ [cytosol] + Protoheme [cytosol] + Phosphate [cytosol]
   Genes: k141_49_66

66. L-histidine transport via ABC system, EC 3.6.3.21
   ATP [cytosol] + H2O [cytosol] + L-Histidine [extracellular space] -> ADP [cytosol] + H+ [cytosol] + L-Histidine [cytosol] + Phosphate [cytosol]
   Genes: k141_11_117 or k141_37_12 or k141_42_101 or k141_5_186

67. Hydroxymethl pyrimidine phosphate ABC transport
   4-Amino-5-hydroxymethyl-2-methylpyrimidine [extracellular space] + ATP [cytosol] + H2O [cytosol] -> 4-Amino-5-hydroxymethyl-2-methylpyrimidine [cytosol] + ADP [cytosol] + H+ [cytosol] + Phosphate [cytosol]
   Genes: k141_10_87 or k141_71_24

68. Na+/succinate symporter
   Sodium [extracellular space] + Succinate [extracellular space] -> Sodium [cytosol] + Succinate [cytosol]
   Genes: k141_33_94

69. L-isoleucine transport via ABC system
   ATP [cytosol] + H2O [cytosol] + L-Isoleucine [extracellular space] -> ADP [cytosol] + H+ [cytosol] + L-Isoleucine [cytosol] + Phosphate [cytosol]
   Genes: k141_11_117 or k141_37_12 or k141_42_101 or k141_5_184

70. Inositol transport in via proton symport
   H+ [extracellular space] + Myo-Inositol [extracellular space] -> H+ [cytosol] + Myo-Inositol [cytosol]
   Genes: k141_129_23

71. Lactose transport via ABC system (import)
   ATP [cytosol] + H2O [cytosol] + Lactose [extracellular space] -> ADP [cytosol] + H+ [cytosol] + Lactose [cytosol] + Phosphate [cytosol]
   Genes: k141_41_114

72. Cysteate transport via ABC system
   L-Cysteate [extracellular space] + ATP [cytosol] + H2O [cytosol] -> L-Cysteate [cytosol] + ADP [cytosol] + H+ [cytosol] + Phosphate [cytosol]
   Genes: k141_41_90

73. L-leucine transport via ABC system
   ATP [cytosol] + H2O [cytosol] + L-Leucine [extracellular space] -> ADP [cytosol] + H+ [cytosol] + L-Leucine [cytosol] + Phosphate [cytosol]
   Genes: k141_11_117 or k141_37_12 or k141_42_101 or k141_5_184

74. L leucine reversible transport via proton symport
   H+ [extracellular space] + L-Leucine [extracellular space] -> H+ [cytosol] + L-Leucine [cytosol]
   Genes: k141_62_9

75. Laminoribiose transport via ABC-transporter
   ATP [cytosol] + H2O [cytosol] + Laminaribiose [extracellular space] -> ADP [cytosol] + H+ [cytosol] + Laminaribiose [cytosol] + Phosphate [cytosol]

76. Tripeptide transport
   ATP [cytosol] + H2O [cytosol] + Lysine-glutamine-glycine tripeptide [extracellular space] -> ADP [cytosol] + H+ [cytosol] + Lysine-glutamine-glycine tripeptide [cytosol] + Phosphate [cytosol]
   Genes: k141_129_37

77. L-Lyxose transport (transport mechanism unknown - evidence from biolog data)
   L-Lyxose [extracellular space] <-> L-Lyxose [cytosol]

78. Maltose transport via ABC system, EC 3.6.3.19
   ATP [cytosol] + H2O [cytosol] + Maltose [extracellular space] -> ADP [cytosol] + H+ [cytosol] + Maltose [cytosol] + Phosphate [cytosol]
   Genes: k141_41_86

79. D-Malate transport (transport mechanism unknown - evidence from biolog data)
   D-Malate [extracellular space] <-> D-Malate [cytosol]

80. Malate HNa lactate antiporter
   2 H+ [extracellular space] + L-Lactate [cytosol] + L-Malate [extracellular space] + Sodium [cytosol] -> 2 H+ [cytosol] + L-Lactate [extracellular space] + L-Malate [cytosol] + Sodium [extracellular space]
   Genes: k141_0_5

81. L malate reversible transport via proton symport
   H+ [extracellular space] + L-Malate [extracellular space] -> H+ [cytosol] + L-Malate [cytosol]
   Genes: k141_73_35

82. Namalate symporter
   L-Malate [extracellular space] + Sodium [extracellular space] -> L-Malate [cytosol] + Sodium [cytosol]
   Genes: k141_33_94

83. Mannotetraose transport via ABC transporter
   ATP [cytosol] + H2O [cytosol] + Mannotetraose [extracellular space] -> ADP [cytosol] + H+ [cytosol] + Mannotetraose [cytosol] + Phosphate [cytosol]

84. L-Methionine S-oxide transport via ABC system
   ATP [cytosol] + H2O [cytosol] + L-Methionine Sulfoxide [extracellular space] -> ADP [cytosol] + H+ [cytosol] + L-Methionine Sulfoxide [cytosol] + Phosphate [cytosol]
   Genes: k141_41_85

85. L-Methionine R-oxide transport via ABC system
   ATP [cytosol] + H2O [cytosol] + L-methionine-R-sulfoxide [extracellular space] -> ADP [cytosol] + H+ [cytosol] + L-methionine-R-sulfoxide [cytosol] + Phosphate [cytosol]
   Genes: k141_41_85

86. L methionine R oxide transport via ABC system
   ATP [cytosol] + H2O [cytosol] + L methionine R oxide [extracellular space] -> ADP [cytosol] + H+ [cytosol] + L methionine R oxide [cytosol] + Phosphate [cytosol]
   Genes: k141_42_34 or (k141_41_86 and k141_77_69)

87. L methionine S oxide transport via ABC system
   ATP [cytosol] + H2O [cytosol] + L Methionine S oxide [extracellular space] -> ADP [cytosol] + H+ [cytosol] + L Methionine S oxide [cytosol] + Phosphate [cytosol]
   Genes: k141_42_34 or (k141_41_86 and k141_77_69)

88. L-methionine transport via ABC system
   ATP [cytosol] + H2O [cytosol] + L-Methionine [extracellular space] -> ADP [cytosol] + H+ [cytosol] + L-Methionine [cytosol] + Phosphate [cytosol]
   Genes: k141_11_117 or k141_37_12 or k141_42_101 or k141_42_34 or k141_77_69 or k141_88_36 or (k141_41_85 and k141_77_69) or (k141_41_86 and k141_77_69)

89. Na+/fumarate symporter
   Fumarate [extracellular space] + Sodium [extracellular space] -> Fumarate [cytosol] + Sodium [cytosol]
   Genes: k141_33_94

90. Methanesulfonate transport via ABC system
   ATP [cytosol] + H2O [cytosol] + Methanesulfonate [extracellular space] -> ADP [cytosol] + H+ [cytosol] + Methanesulfonate [cytosol] + Phosphate [cytosol]
   Genes: k141_41_90

91. NADH: quinone oxidoreductas, NQR-type
   4 H+ [cytosol] + Sodium [cytosol] + NADH [cytosol] + Ubiquinone-8 [cytosol] -> 3 H+ [periplasm] + Sodium [periplasm] + NAD+ [cytosol] + Ubiquinol-8 [cytosol]
   Genes: k141_41_171 and k141_41_173 and k141_41_174 and k141_41_175

92. Potassium/sodium symport system (periplasm)
   Potassium [periplasm] + Sodium [periplasm] -> Potassium [cytosol] + Sodium [cytosol]
   Genes: k141_111_29

93. NAKtr
   Potassium [cytosol] + Sodium [extracellular space] -> Potassium [extracellular space] + Sodium [cytosol]
   Genes: k141_123_36

94. Potassium ABC transporter, EC 3.6.3.10, 3.6.3.12
   ATP [cytosol] + H2O [cytosol] + Potassium [extracellular space] -> ADP [cytosol] + H+ [cytosol] + Potassium [cytosol] + Phosphate [cytosol]
   Genes: k141_10_3 or k141_8_10 or k141_8_11 or (k141_8_10 and k141_8_11) or (k141_8_10 and k141_8_11 and k141_8_9)

95. Sodium proton antiporter (H:NA is 2)
   2 H+ [extracellular space] + Sodium [cytosol] -> 2 H+ [cytosol] + Sodium [extracellular space]
   Genes: k141_104_75 or k141_42_103 or (k141_0_5 and k141_42_103)

96. Ammonia ireversible transport (periplasm)
   H+ [periplasm] + Ammonium [periplasm] -> H+ [cytosol] + Ammonium [cytosol]
   Genes: k141_23_110

97. Octadecenoate transport via proton symport
   H+ [periplasm] + Octadecenoate (n-C18:1) [periplasm] -> H+ [cytosol] + Octadecenoate (n-C18:1) [cytosol]

98. OXAt_1
   Oxalate [extracellular space] <-> Oxalate [cytosol]

99. PIMEtr
   Pimelate [extracellular space] -> Pimelate [cytosol]

100. Phosphate transport via ABC system, EC 3.6.3.27
   ATP [cytosol] + H2O [cytosol] + Phosphate [extracellular space] -> ADP [cytosol] + H+ [cytosol] + 2 Phosphate [cytosol]
   Genes: k141_130_46 or k141_130_47 or k141_130_48 or k141_41_55 or (k141_130_46 and k141_130_47) or (k141_130_46 and k141_130_48) or (k141_130_46 and k141_130_47 and k141_130_48) or (k141_130_46 and k141_130_47 and k141_130_49) or (k141_130_46 and k141_130_48 and k141_130_49) or (k141_130_46 and k141_130_47 and k141_130_48 and k141_130_49)

101. Phosphate transport in/out via three Na+ symporter
   3 Sodium [extracellular space] + Phosphate [extracellular space] -> 3 Sodium [cytosol] + Phosphate [cytosol]
   Genes: k141_61_121

102. Inorganic diphosphatase (sodium translocation)
   H2O [cytosol] + Sodium [cytosol] + Diphosphate [cytosol] -> H+ [cytosol] + Sodium [extracellular space] + 2 Phosphate [cytosol]
   Genes: k141_91_63

103. Propanoyl phosphate transport (transport mechanism unknown - evidence from biolog data)
   Propanoyl phosphate [extracellular space] <-> Propanoyl phosphate [cytosol]

104. Diphosphate transport in via ABC system
   ATP [cytosol] + H2O [cytosol] + Diphosphate [extracellular space] -> ADP [cytosol] + H+ [cytosol] + Phosphate [cytosol] + Diphosphate [cytosol]
   Genes: k141_130_46 and k141_130_48 and k141_130_49

105. Diphosphate transporter,
   H+ [extracellular space] + Diphosphate [extracellular space] -> H+ [cytosol] + Diphosphate [cytosol]
   Genes: k141_41_55

106. L-proline transport via ABC system
   ATP [cytosol] + H2O [cytosol] + L-Proline [extracellular space] -> ADP [cytosol] + H+ [cytosol] + Phosphate [cytosol] + L-Proline [cytosol]
   Genes: k141_11_117 or k141_37_12 or k141_42_101 or k141_5_186

107. Putrescine transport via ABC system, EC 3.6.3.31
   ATP [cytosol] + H2O [cytosol] + Putrescine [extracellular space] -> ADP [cytosol] + H+ [cytosol] + Phosphate [cytosol] + Putrescine [cytosol]
   Genes: k141_41_87 or (k141_41_86 and k141_41_87) or (k141_41_84 and k141_41_85 and k141_41_87) or (k141_41_85 and k141_41_86 and k141_41_87) or (k141_41_84 and k141_41_85 and k141_41_86 and k141_41_87)

108. Raffinose transport in via proton symport
   H+ [extracellular space] + Raffinose [extracellular space] -> H+ [cytosol] + Raffinose [cytosol]

109. Riboflavin transport in via proton symport
   H+ [extracellular space] + Riboflavin C17H20N4O6 [extracellular space] -> H+ [cytosol] + Riboflavin C17H20N4O6 [cytosol]
   Genes: k141_41_90 and k141_73_39

110. SALCt
   Salicylate [extracellular space] <-> Salicylate [cytosol]

111. Tripeptide transport
   ATP [cytosol] + H2O [cytosol] + Serine-glutamine-glycine tripeptide [extracellular space] -> ADP [cytosol] + H+ [cytosol] + Phosphate [cytosol] + Serine-glutamine-glycine tripeptide [cytosol]
   Genes: k141_129_37

112. L-serine transport via ABC system (periplasm)
   ATP [cytosol] + H2O [cytosol] + L-Serine [periplasm] -> ADP [cytosol] + H+ [cytosol] + Phosphate [cytosol] + L-Serine [cytosol]
   Genes: k141_5_184

113. Siderophore Mediated Iron Acquisition: Staphyloferrin A transport via ABC
   ATP [cytosol] + H2O [cytosol] + Iron bound extracellular staphyloferrin B [extracellular space] -> ADP [cytosol] + Fe2+ [cytosol] + H+ [cytosol] + Phosphate [cytosol] + Staphyloferrin B [cytosol]
   Genes: k141_56_28

114. STFRNBt
   Staphyloferrin B [cytosol] -> Staphyloferrin B [extracellular space]

115. Siderophore Mediated Iron Acquisition: Staphyloferrin B transport via ABC
   ATP [cytosol] + H2O [cytosol] + Iron bound extracellular staphyloferrin A [extracellular space] -> ADP [cytosol] + Fe2+ [cytosol] + H+ [cytosol] + Phosphate [cytosol] + Staphyloferrin A [cytosol]
   Genes: k141_49_66 and k141_56_28

116. Siderophore Mediated Iron Acquisition: Staphyloferrin A export
   ATP [cytosol] + H2O [cytosol] + Staphyloferrin A [cytosol] -> ADP [cytosol] + H+ [cytosol] + Phosphate [cytosol] + Staphyloferrin A [extracellular space]
   Genes: k141_56_28

117. Sulfate transport in via proton symport
   H+ [extracellular space] + Sulfate [extracellular space] -> H+ [cytosol] + Sulfate [cytosol]
   Genes: k141_38_22

118. Spermidine transport via ABC system, EC 3.6.3.31
   ATP [cytosol] + H2O [cytosol] + Spermidine [extracellular space] -> ADP [cytosol] + H+ [cytosol] + Phosphate [cytosol] + Spermidine [cytosol]
   Genes: k141_41_85 or k141_41_87 or (k141_41_86 and k141_41_87) or (k141_41_84 and k141_41_85 and k141_41_87) or (k141_41_85 and k141_41_86 and k141_41_87) or (k141_41_84 and k141_41_85 and k141_41_86 and k141_41_87)

119. Sulfate transport via ABC system, EC 3.6.3.25
   ATP [cytosol] + H2O [cytosol] + Sulfate [extracellular space] -> ADP [cytosol] + H+ [cytosol] + Phosphate [cytosol] + Sulfate [cytosol]
   Genes: k141_38_22 or k141_5_186 or k141_77_77

120. Sulfur diffusion
   Sulfur [extracellular space] <-> Sulfur [cytosol]
   Genes: none (spontaneous)

121. D-tartrate transport (transport mechanism unknown - evidence from biolog data)
   D-tartrate [extracellular space] <-> D-tartrate [cytosol]

122. Taurine transport via ABC system, EC 3.6.3.36
   ATP [cytosol] + H2O [cytosol] + Taurine [extracellular space] -> ADP [cytosol] + H+ [cytosol] + Phosphate [cytosol] + Taurine [cytosol]
   Genes: k141_41_90

123. Thiamine transport via ABC system
   ATP [cytosol] + H2O [cytosol] + Thiamin [extracellular space] -> ADP [cytosol] + H+ [cytosol] + Phosphate [cytosol] + Thiamin [cytosol]
   Genes: k141_10_87 or k141_71_24

124. L threonine reversible transport via proton symport
   H+ [extracellular space] + L-Threonine [extracellular space] -> H+ [cytosol] + L-Threonine [cytosol]
   Genes: k141_45_15

125. L-valine transport via ABC system
   ATP [cytosol] + H2O [cytosol] + L-Valine [extracellular space] -> ADP [cytosol] + H+ [cytosol] + Phosphate [cytosol] + L-Valine [cytosol]
   Genes: k141_11_117 or k141_37_12 or k141_42_101 or k141_5_184

126. L valine reversible transport via proton symport
   H+ [extracellular space] + L-Valine [extracellular space] -> H+ [cytosol] + L-Valine [cytosol]
   Genes: k141_62_9

127. Xylotriose ABC transport
   ATP [cytosol] + H2O [cytosol] + Xylotriose [extracellular space] -> ADP [cytosol] + H+ [cytosol] + Phosphate [cytosol] + Xylotriose [cytosol]
   Genes: k141_10_87 and k141_41_114

128. Oligo-xylan ABC transport
   ATP [cytosol] + H2O [cytosol] + Xylan (4 backbone units, 1 glcur side chain) [extracellular space] -> ADP [cytosol] + H+ [cytosol] + Phosphate [cytosol] + Xylan (4 backbone units, 1 glcur side chain) [cytosol]
   Genes: k141_10_87 and k141_41_114

129. Xylobiose ABC transport
   ATP [cytosol] + H2O [cytosol] + Xylobiose [extracellular space] -> ADP [cytosol] + H+ [cytosol] + Phosphate [cytosol] + Xylobiose [cytosol]
   Genes: k141_10_87 and k141_41_114

130. D-xylose transport via ABC system
   ATP [cytosol] + H2O [cytosol] + D-Xylose [extracellular space] -> ADP [cytosol] + H+ [cytosol] + Phosphate [cytosol] + D-Xylose [cytosol]
   Genes: k141_23_72 or (k141_10_87 and k141_41_114)

131. D-xylose transport in via proton symport
   H+ [extracellular space] + D-Xylose [extracellular space] -> H+ [cytosol] + D-Xylose [cytosol]
   Genes: k141_129_23 or k141_29_89

132. Zinc transport via ABC system, EC 3.6.3.5
   ATP [cytosol] + H2O [cytosol] + Zinc [extracellular space] -> ADP [cytosol] + H+ [cytosol] + Phosphate [cytosol] + Zinc [cytosol]
   Genes: k141_29_42 or k141_29_43 or k141_33_22 or (k141_29_42 and k141_62_52)

133. Facilitated diffusion
   Folate [extracellular space] -> Folate [cytosol]
   Genes: k141_41_90 and k141_73_39

134. Acetoin transport via ABC system
   R Acetoin [extracellular space] + ATP [cytosol] + H2O [cytosol] -> R Acetoin [cytosol] + ADP [cytosol] + H+ [cytosol] + Phosphate [cytosol]
   Genes: k141_77_69 or (k141_23_50 and k141_73_39)

135. Acetoin efflux  via ABC system
   R Acetoin [cytosol] + ATP [cytosol] + H2O [cytosol] -> R Acetoin [extracellular space] + ADP [cytosol] + H+ [cytosol] + Phosphate [cytosol]
   Genes: k141_23_50 and k141_73_39

136. Choline transport via ABC system
   ATP [cytosol] + Choline [extracellular space] + H2O [cytosol] -> ADP [cytosol] + Choline [cytosol] + H+ [cytosol] + Phosphate [cytosol]
   Genes: k141_23_72 and k141_88_36

137. T00114b
   ATP [cytosol] + Choline [cytosol] + H2O [cytosol] -> ADP [cytosol] + Choline [extracellular space] + H+ [cytosol] + Phosphate [cytosol]

138. Cobalt (Co+2) transport via diffusion (extracellular to cytoplasm)
   Co2+ [cytosol] <-> Co2+ [extracellular space]
   Genes: k141_29_54 or k141_61_92

139. Cobalt transport via ABC system
   ATP [cytosol] + Co2+ [extracellular space] + H2O [cytosol] -> ADP [cytosol] + Co2+ [cytosol] + H+ [cytosol] + Phosphate [cytosol]
   Genes: k141_49_46 or k141_73_2

140. Copper transport via ABC system, EC 3.6.3.4
   ATP [cytosol] + Copper [extracellular space] + H2O [cytosol] -> ADP [cytosol] + Copper [cytosol] + H+ [cytosol] + Phosphate [cytosol]
   Genes: k141_62_18

141. Copper export via ATPase, EC 3.6.3.4
   ATP [cytosol] + Copper [cytosol] + H2O [cytosol] -> ADP [cytosol] + Copper [extracellular space] + H+ [cytosol] + Phosphate [cytosol]
   Genes: k141_62_18

142. D-methionine transport via ABC system
   ATP [cytosol] + H2O [cytosol] + D-Methionine [extracellular space] -> ADP [cytosol] + H+ [cytosol] + D-Methionine [cytosol] + Phosphate [cytosol]
   Genes: k141_41_85 or k141_42_101 or k141_42_34 or k141_77_69 or k141_88_36 or (k141_41_86 and k141_77_69)

143. Methionine antiporter
   H+ [extracellular space] + D-Methionine [cytosol] -> H+ [cytosol] + D-Methionine [extracellular space]
   Genes: k141_45_21

144. Magnesium transport via ABC system, EC 3.6.3.2
   ATP [cytosol] + H2O [cytosol] + Magnesium [extracellular space] -> ADP [cytosol] + H+ [cytosol] + Magnesium [cytosol] + Phosphate [cytosol]
   Genes: k141_61_92

145. Magnesium transport in/out via permease (no H+)
   Magnesium [cytosol] <-> Magnesium [extracellular space]
   Genes: k141_0_43 or k141_25_19 or k141_29_54 or k141_61_92

146. Manganese transport via ABC system, EC 3.6.3.35
   ATP [cytosol] + H2O [cytosol] + Manganese [extracellular space] -> ADP [cytosol] + H+ [cytosol] + Manganese [cytosol] + Phosphate [cytosol]
   Genes: k141_29_42 or k141_71_24 or (k141_29_42 and k141_62_52)

147. Mn2t
   2 H+ [extracellular space] + Manganese [cytosol] -> 2 H+ [cytosol] + Manganese [extracellular space]
   Genes: k141_41_149

148. Manganese transport in via proton symport
   H+ [extracellular space] + Manganese [extracellular space] -> H+ [cytosol] + Manganese [cytosol]
   Genes: k141_41_149

149. Molybdate transport via ABC system, EC 3.6.3.29
   ATP [cytosol] + H2O [cytosol] + Molybdate [extracellular space] -> ADP [cytosol] + H+ [cytosol] + Molybdate [cytosol] + Phosphate [cytosol]
   Genes: k141_0_77 or k141_41_86 or k141_49_46

150. T06232b, EC 3.6.3.29
   ATP [cytosol] + H2O [cytosol] + Molybdate [cytosol] -> ADP [cytosol] + H+ [cytosol] + Molybdate [extracellular space] + Phosphate [cytosol]
   Genes: k141_49_46

151. Nickel transport via ABC system, EC 3.6.3.24
   ATP [cytosol] + H2O [cytosol] + Nickel [extracellular space] -> ADP [cytosol] + H+ [cytosol] + Nickel [cytosol] + Phosphate [cytosol]
   Genes: k141_42_34

152. Nickel transport in/out via permease(noH+)
   Nickel [cytosol] <-> Nickel [extracellular space]

153. D-ribose transport via ABC system, EC 3.6.3.17
   ATP [cytosol] + H2O [cytosol] + D-Ribose [extracellular space] -> ADP [cytosol] + H+ [cytosol] + Phosphate [cytosol] + D-Ribose [cytosol]
   Genes: k141_23_72 or k141_91_68 or (k141_91_68 and k141_94_5)

154. D ribose transport out via ABC system
   ATP [cytosol] + H2O [cytosol] + D-Ribose [cytosol] -> ADP [cytosol] + H+ [cytosol] + Phosphate [cytosol] + D-Ribose [extracellular space]
   Genes: k141_91_68 and k141_94_5

Genes: k141_77_69, k141_23_50, k141_73_39, k141_129_37, k141_11_117, k141_37_12, k141_42_101, k141_5_184, k141_29_89, k141_8_17, k141_73_35, k141_42_34, k141_5_186, k141_41_90, k141_61_118, k141_33_22, k141_62_18, k141_23_72, k141_88_36, k141_29_54, k141_61_92, k141_49_46, k141_73_2, k141_5_37, k141_0_48, k141_106_129, k141_56_28, k141_49_66, k141_111_39, k141_41_87, k141_49_65, k141_41_114, k141_57_28, k141_29_42, k141_56_27, k141_11_16, k141_34_34, k141_104_55, k141_104_57, k141_33_144, k141_0_77, k141_10_87, k141_71_24, k141_33_94, k141_129_23, k141_10_3, k141_8_10, k141_8_11, k141_8_9, k141_62_9, k141_41_86, k141_0_5, k141_41_85, k141_45_21, k141_0_43, k141_25_19, k141_62_52, k141_41_149, k141_41_171, k141_41_173, k141_41_174, k141_41_175, k141_111_29, k141_123_36, k141_104_75, k141_42_103, k141_23_110, k141_130_46, k141_130_47, k141_130_48, k141_41_55, k141_130_49, k141_61_121, k141_91_63, k141_41_84, k141_91_68, k141_94_5, k141_38_22, k141_77_77, k141_45_15, k141_29_43